GCF_001425355 (apachecolab/GEM-Generation-Pipeline), a genome-scale metabolic model of an organism or community that the file does not name: subsystems with one or two reactions
The model file names no subsystems; reactions are grouped by the subsystem or pathway that their identifiers have in BiGG, VMH, KEGG or MetaCyc, so a group may be only a fragment of its pathway.

1. 1,3-propanediol dehydrogenase
   H+ + L-Lactaldehyde + NADPH ⇌ 1,3-Propanediol + NADP+  (cytosol)
   Genes: WP_055979968.1
2. Manose epimerase
   D-Mannose ⇌ D-Glucose  (cytosol)
Subsystem: Alternate Carbon

1. 1 Pyrroline 2 carboxylate cyclation
   5-Amino-2-oxopentanoate ⇌ 1-Pyrroline-2-carboxylate + H2O + H+  (cytosol)
   Genes: none (spontaneous)
2. Hydrolysis of glycylycine for uptake
   Glycylglycine + H2O → 2 Glycine  (cytosol)
   Genes: WP_055987346.1
Subsystem: Alternate Carbon and Nitrogen source, Dipeptide Metabolism

1. 2-dehydropantoate formaldehyde-lyase (3-methyl-2-oxobutanoate-forming), EC 2.1.2.11, 4.1.2.12
   2-Dehydropantoate ⇌ 3-Methyl-2-oxobutanoate + Formaldehyde  (cytosol)
   Genes: WP_055986498.1
2. Pantoate---beta-alanine ligase, EC 6.3.2.1
   Beta-Alanine + ATP + (R)-Pantoate → AMP + H+ + (R)-Pantothenate + Diphosphate  (cytosol)
   Genes: WP_055982560.1
Subsystem: Pantothenate and CoA biosynthesis

1. 2 succinyl 6 hydroxy 2 4 cyclohexadiene 1 carboxylate synthase, EC 2.2.1.9, 2.5.1.64, 4.1.1.71, 4.1.3.-, 4.2.99.20
   2-Oxoglutarate + H+ + Isochorismate ⇌ 2-Succinyl-6-hydroxy-2,4-cyclohexadiene-1-carboxylate + CO2 + Pyruvate  (cytosol)
   Genes: WP_055986148.1
Subsystem: Ubiquinone and other terpenoid-quinone biosynthesis

1. 3-oxoadipyl-CoA thiolase, EC 2.3.1.16, 2.3.1.174
   CoA + 3-Oxoadipyl-CoA → Acetyl-CoA + Succinyl-CoA  (cytosol)
   Genes: WP_055988530.1
2. 4 carboxymuconolactone decarboxylase, EC 4.1.1.44
   4-Carboxymuconolactone + H+ → 5-Oxo-4,5-dihydrofuran-2-acetate + CO2  (cytosol)
   Genes: WP_055988298.1
Subsystem: Benzoate degradation

1. 4-Aminobutyraldehyde:NAD+ oxidoreductase, EC 1.2.1.3
   4-Aminobutanal + H2O + NADP+ ⇌ 4-Aminobutanoate + 2 H+ + NADPH  (cytosol)
   Genes: WP_055982980.1 or WP_055988101.1
Subsystem: Urea cycle and metabolism of amino groups

1. Aldehyde dehydrogenase  4 hydroxyphenylacetaldehyde  NAD, EC 1.2.1.53
   4-Hydroxyphenylacetaldehyde + H2O + NAD+ ⇌ 4-Hydroxyphenylacetate + 2 H+ + NADH  (cytosol)
   Genes: WP_055987322.1
2. OPET decarboxylase
   5-Carboxy-2-oxohept-3-enedioate + H+ → 2-Hydroxyhepta-2-4-dienedioate + CO2  (cytosol)
   Genes: WP_055979796.1
Subsystem: Aromatic Acid Breakdown

1. 4 hydroxy benzyl alcohol dehydrogenase
   4-Hydroxy-benzyl alcohol + NAD+ ⇌ 4-Hydroxybenzaldehyde + H+ + NADH  (cytosol)
Subsystem: Cofactor and Prosthetic Group Biosynthesis, Thiamine Metabolism

1. Phosphoacetylglucosamine mutase, EC 5.4.2.3
   N-Acetyl-D-glucosamine 6-phosphate ⇌ N-Acetyl-D-glucosamine 1-phosphate  (cytosol)
Subsystem: Aminosugars metabolism

1. Acyl Carrier Protein Synthase, EC 3.6.1.-
   CoA + H2O → 2 H+ + Pantetheine 4'-phosphate + Adenosine 3',5'-bisphosphate  (cytosol)
   Genes: WP_055982800.1
2. Phosphopantothenate-cysteine ligase, EC 6.3.2.5
   D-4'-Phosphopantothenate + CTP + L-Cysteine → N-((R)-4-Phosphopantothenoyl)-L-cysteine + CDP + H+ + Phosphate  (cytosol)
   Genes: WP_055986303.1
Subsystem: Vitamins and Cofactor Biosynthesis

1. Acetoin dehydrogenase
   R Acetoin + CoA + NAD+ → Acetaldehyde + Acetyl-CoA + H+ + NADH  (cytosol)
   Genes: WP_055981184.1
Subsystem: Alternate Carbon, Butanediol Metabolism

1. Acetamide transport, extracellular
   Acetamide [extracellular space] → Acetamide [cytosol]
2. DH23t
   2,3-Dihydroxybenzoate [cytosol] + H+ [cytosol] → 2,3-dihydroxybenzoate [extracellular space]
Subsystem: Transport of unknown mechanism

1. 4 amino 5 hydroxymethyl 2 methylpyrimidine synthetase
   5-amino-1-(5-phospho-D-ribosyl)imidazole + H2O → 4-Amino-5-hydroxymethyl-2-methylpyrimidine + Glycolaldehyde + 0.5 O2 + Phosphate  (cytosol)
   Genes: WP_055979525.1 or WP_055986506.1
Subsystem: Coenzymes and prosthetic groups

1. Phosphoribosylaminoimidazole carboxylase, EC 4.1.1.21
   5-amino-1-(5-phospho-D-ribosyl)imidazole + CO2 ⇌ 5-amino-1-(5-phospho-D-ribosyl)imidazole-4-carboxylate + H+  (cytosol)
   Genes: WP_055980735.1 and WP_055980739.1
Subsystem: IMP Biosynthesis

1. Alcohol dehydrogenase  glycerol  NADP, EC 1.1.1.2, 1.1.1.21, 1.1.1.372, 1.1.1.72
   D-Glyceraldehyde + H+ + NADPH ⇌ Glycerol + NADP+  (cytosol)
   Genes: WP_055980597.1
2. D-Glyceraldehyde dehydrogenase, EC 1.2.1.3
   D-Glyceraldehyde + H2O + NAD+ → (R)-Glycerate + 2 H+ + NADH  (cytosol)
   Genes: WP_055982980.1 or WP_055987322.1 or WP_055988101.1
Subsystem: Glycerolipid metabolism

1. Aldehyde dehydrogenase  formaldehyde  NAD, EC 1.2.1.46
   Formaldehyde + H2O + NAD+ → Formate + 2 H+ + NADH  (cytosol)
   Genes: WP_055979396.1
Subsystem: Redox Metabolism

1. Aminoacetaldehyde oxidation
   Aminoacetaldehyde + H2O + NAD+ ⇌ Glycine + 2 H+ + NADH  (cytosol)
   Genes: WP_055982980.1
2. Adenosine 5'-phosphosulfate reductase;, EC 1.8.4.10
   Adenosine 5'-phosphosulfate + Reduced thioredoxin → AMP + 2 H+ + Sulfite + Oxidized thioredoxin  (cytosol)
   Genes: WP_055981428.1 or WP_055982963.1
Subsystem: Sulfur metabolism

1. SAMU3
   S-Adenosyl-L-methionine + 7 H+ + Uroporphyrinogen III → S-Adenosyl-L-homocysteine + Precorrin-1  (cytosol)
   Genes: WP_055986823.1
2. ALMPC
   S-Adenosyl-L-methionine + Precorrin-1 → S-Adenosyl-L-homocysteine + Dihydrosirohydrochlorin + 8 H+  (cytosol)
   Genes: WP_055986823.1
Subsystem: Vitamin B12 and protoheme metabolism

1. Anthranilate synthase 2, EC 4.1.3.27
   Chorismate + Ammonium → Anthranilate + H2O + H+ + Pyruvate  (cytosol)
   Genes: WP_055981509.1 and WP_055981512.1
2. C4HP
   3-(4-Hydroxyphenyl)pyruvate + H+ ⇌ 4-Hydroxyphenylacetaldehyde + CO2  (cytosol)
Subsystem: Phenylalanine, tyrosine and tryptophan biosynthesis

1. Arabinose reductase, EC 1.1.1.2, 1.1.1.21
   L-Arabinose + H+ + NADPH → L Arabinitol + NADP+  (cytosol)
   Genes: WP_055982786.1
Subsystem: Pentose and glucuronate interconversions

1. L-aspartate oxidase, EC 1.4.1.21
   L-Aspartate + NAD+ → 2 H+ + Iminoaspartate + NADH  (cytosol)
   Genes: WP_055985135.1
2. NAPRTase (rev), EC 2.4.2.11
   H+ + Nicotinate + 5-Phospho-alpha-D-ribose 1-diphosphate ⇌ Nicotinate D-ribonucleotide + Diphosphate  (cytosol)
   Genes: WP_055987537.1
Subsystem: Nicotinate and nicotinamide metabolism

1. Beta glucosidase  periplasmic
   Cellobiose + H2O → 2 D-Glucose  (periplasm)
   Genes: WP_055983593.1
Subsystem: Cell Envelope Biosynthesis, Cellulose Metabolism

1. Catalase, EC 1.11.1.21, 1.11.1.6
   2 Hydrogen peroxide → 2 H2O + O2  (cytosol)
   Genes: WP_055979398.1 or WP_055984332.1 or WP_055986567.1
2. Superoxide dismutase, EC 1.15.1.1
   2 H+ + 2 Superoxide anion → Hydrogen peroxide + O2  (cytosol)
   Genes: WP_055985200.1 or WP_055985786.1 or WP_055987575.1
Subsystem: ROS Detoxification

1. MNXR26399
   Carbon monoxide + 2 Oxidized ferredoxin + H2O ⇌ CO2 + 2 Reduced ferredoxin + 2 H+  (cytosol)
   Genes: WP_055983091.1 and WP_055983093.1
Subsystem: Carbon metabolism

1. Menaquinol oxidase  71 protons
   2 H+ [cytosol] + Menaquinol 7 [cytosol] + 0.5 O2 [cytosol] → H2O [cytosol] + 2 H+ [extracellular space] + Menaquinone 7 [cytosol]
   Genes: WP_055980191.1
Subsystem: Membrane bioenergetics

1. 1,2-Dihydroxy-1,2-dihydrophenylacetyl-CoA Hydratase/Isomerase/Ketothiolase complex
   1,2-Dihydroxy-1,2-dihydrophenylacetyl-CoA + CoA + 2 H2O → (3S)-3-Hydroxyadipyl-CoA + Acetyl-CoA + Hydrogen + H+  (cytosol)
   Genes: WP_055988519.1 and WP_055988530.1 and WP_055988537.1
2. 3-hydroxyadipyl-CoA dehydrogenase
   (3S)-3-Hydroxyadipyl-CoA → Hydrogen + 3-Oxoadipyl-CoA  (cytosol)
   Genes: WP_055988521.1
Subsystem: Phenylacetyl-CoA pathway

1. Dihydropyrimidinase (5,6-dihydrouracil), EC 3.5.2.2
   5,6-dihydrouracil + H2O → N-Carbamoyl-beta-alanine + H+  (cytosol)
2. Dihydrouracil dehydrogenase (NADP), EC 1.3.1.2
   5,6-dihydrouracil + NADP+ ⇌ H+ + NADPH + Uracil  (cytosol)
   Genes: WP_055984115.1
Subsystem: Pyrimidine catabolism

1. Gluconate 2 dehydrogenase  periplasm
   D-Gluconate [periplasm] + Ubiquinone-8 [cytosol] ⇌ 2-Dehydro-D-gluconate [periplasm] + Ubiquinol-8 [cytosol]
   Genes: WP_055979366.1
Subsystem: Glycolysis

1. GCDH
   Glutaryl-CoA mitochondria ⇌ Crotonoyl-CoA + CO2 + H+  (cytosol)
   Genes: WP_055978799.1
2. OGDE1
   2 Oxoadipate + Lipoamide + H+ → S-Glutaryldihydrolipoamide + CO2  (cytosol)
   Genes: WP_055987336.1
Subsystem: Lysine degradation

1. Glucan hydrolysis by beta-1,4- and beta-1,3 glucosidase
   Beta-1,3/1,4-glucan (Barley, n=4, Glc beta1->3,4 Glc) + 3 H2O → 4 D-Glucose  (cytosol)
   Genes: WP_055979349.1 or WP_055987838.1
2. Glucan hydrolysis by beta-1,4- and beta-1,3 glucosidase
   Beta-1,3/1,4-glucan (Barley, n=6, Glc beta1->3,4 Glc) + 5 H2O → 6 D-Glucose  (cytosol)
   Genes: WP_055979349.1 or WP_055987838.1
Subsystem: Glucan Metabolism

1. 4-aminobutyrate/glutamate antiport
   4-Aminobutanoate [cytosol] + L-Glutamate [extracellular space] ⇌ 4-Aminobutanoate [extracellular space] + L-Glutamate [cytosol]
Subsystem: Putative Transporters

1. Glutamate synthase (ferredoxin)
   2-Oxoglutarate + 2 Reduced ferredoxin + L-Glutamine + 2 H+ → 2 Oxidized ferredoxin + 2 L-Glutamate  (cytosol)
   Genes: WP_055982552.1
Subsystem: Amino acid metabolism: Alanine, Aspartate and Glutamate metabolism

1. Glyoxalase I; Ni-dependent, EC 4.4.1.5
   (R)-S-Lactoylglutathione ⇌ Reduced glutathione + Methylglyoxal  (cytosol)
   Genes: WP_055980565.1
Subsystem: Calvin cycle/Pentose phosphate pathway

1. Glutathione peridoxase, EC 1.11.1.9
   2 Reduced glutathione + Hydrogen peroxide → Oxidized glutathione + 2 H2O  (cytosol)
   Genes: WP_055978824.1 or WP_055987178.1 or WP_082504954.1 or WP_185113816.1
2. Glutathione hydralase (periplasmic), EC 3.4.19.13
   Reduced glutathione + H2O → Cys Gly + L-Glutamate  (cytosol)
Subsystem: Glutathione metabolism

1. Aldose 1-epimerase, EC 5.1.3.3
   Alpha D-glucose ⇌ D-Glucose  (cytosol)
   Genes: WP_055987742.1
2. Salicylate NADH oxygen oxidoreductase 1-hydroxylating
   2 H+ + NADH + O2 + Salicylate → Catechol + CO2 + H2O + NAD+  (cytosol)
   Genes: WP_055987145.1
Subsystem: Carbohydrate Metabolism

1. Hydroxymethylglutaryl CoA synthase, EC 2.3.3.10
   Acetoacetyl-CoA + Acetyl-CoA + H2O → CoA + H+ + Hydroxymethylglutaryl CoA  (cytosol)
   Genes: WP_055988096.1
Subsystem: Cholesterol metabolism

1. Hydroxymethylglutaryl-CoA lyase, EC 4.1.3.4
   Hydroxymethylglutaryl CoA → Acetoacetate + Acetyl-CoA  (cytosol)
   Genes: WP_055985589.1
Subsystem: Terpenoid backbone biosynthesis

1. 3-Mercaptopyruvate:Cyanide Sulfurtransferase
   Mercaptopyruvate + Sulfite → Pyruvate + Thiosulfate  (cytosol)
Subsystem: Sulfite metabolism

1. 4-hydroxy-2-oxopentanoate aldolase(p-xylene), EC 4.1.2.n4, 4.1.3.39, 4.1.3.43
   4-Hydroxy-2-oxohexanoic acid → Propanal + Pyruvate  (cytosol)
Subsystem: Aromatic Compounds Degradation, Toluene Pathway

1. Inorganic diphosphatase
   H2O + Diphosphate → 2 Phosphate + H+  (cytosol)
   Genes: WP_055978648.1
Subsystem: Inorganic polyphosphates metabolism

1. Branched-chain-amino-acid transaminase
   (S)-3-Methyl-2-oxopentanoate + L-Glutamate ⇌ 2-Oxoglutarate + L-Isoleucine  (cytosol)
   Genes: WP_055981078.1
2. OIVD2E
   (S)-3-Methyl-2-oxopentanoate + CoA + 4 H+ + NAD+ → CO2 + 2-methylbutanoyl-CoA + NADH  (cytosol)
Subsystem: Stickland Reaction

1. B-ketoacyl synthetase (palmitate, n-C16:0), EC 2.3.1.41, 2.3.1.85
   Acetyl-CoA + 20 H+ + 7 Malonyl CoA + 14 NADPH → 7 CO2 + 8 CoA + 6 H2O + Hexadecanoate (n-C16:0) + 14 NADP+  (cytosol)
   Genes: (WP_055980651.1 and WP_055981637.1) or (WP_055981637.1 and WP_055985801.1 and WP_055987596.1) or (WP_055978775.1 and WP_055981637.1 and WP_055985801.1 and WP_055987596.1)
Subsystem: Fatty acid elongation

1. R00457
   2-Oxoglutarate + L-Lysine ⇌ L 2 Aminoadipate 6 semialdehyde + L-Glutamate  (cytosol)
   Genes: WP_055986978.1
Subsystem: L-alpha-aminoadipic acid (L-AAA) biosynthesis

1. Laminaribiase
   H2O + Laminaribiose → 2 D-Glucose  (cytosol)
   Genes: WP_055979349.1 or WP_055987838.1
Subsystem: Laminarine Metabolism

1. METRR
   L-Methionine ⇌ D-Methionine  (cytosol)
   Genes: WP_055979734.1
Subsystem: Cysteine and methionine metabolism

1. NADPHQR
   H+ + Menaquinone 6 + NADPH → Menaquinol 6 + NADP+  (cytosol)
   Genes: WP_055982780.1
2. NDH 1
   3 H+ [cytosol] + Menaquinone 6 [cytosol] + NADPH [cytosol] → 2 H+ [extracellular space] + Menaquinol 6 [cytosol] + NADP+ [cytosol]
   Genes: WP_055982302.1
Subsystem: Respiratory chain

1. Nitrite transport, extracellular
   Nitrite [cytosol] ⇌ Nitrite [extracellular space]
2. Cation Diffusion Facilitator (Cdf) Tcdb:2.A.4.2.3
   Zinc [extracellular space] → Zinc [cytosol]
   Genes: WP_055985151.1 or WP_055988323.1 or WP_082504971.1
Subsystem: Channel-type facilitator

1. Ammomnium proton dissociation
   H+ + Ammonia ⇌ Ammonium  (cytosol)
   Genes: none (spontaneous)
Subsystem: Other

1. Nucleoside-triphosphatase (ATP), EC 3.6.1.15, 3.6.1.3, 3.6.1.5, 3.6.1.8, 3.6.3.1, 3.6.3.10, 3.6.3.11, 3.6.3.12, 3.6.3.14, 3.6.3.15, 3.6.3.16, 3.6.3.17, 3.6.3.18, 3.6.3.19, 3.6.3.2, 3.6.3.20, 3.6.3.21, 3.6.3.22, 3.6.3.23, 3.6.3.24, 3.6.3.25, 3.6.3.26, 3.6.3.27, 3.6.3.28, 3.6.3.29, 3.6.3.3, 3.6.3.30, 3.6.3.31, 3.6.3.32, 3.6.3.33, 3.6.3.34, 3.6.3.35, 3.6.3.36, 3.6.3.37, 3.6.3.38, 3.6.3.39, 3.6.3.4, 3.6.3.40, 3.6.3.41, 3.6.3.42, 3.6.3.43, 3.6.3.44, 3.6.3.46, 3.6.3.47, 3.6.3.48, 3.6.3.49, 3.6.3.5, 3.6.3.50, 3.6.3.51, 3.6.3.52, 3.6.3.53, 3.6.3.54, 3.6.3.6, 3.6.3.7, 3.6.3.8, 3.6.3.9, 3.6.4.1, 3.6.4.10, 3.6.4.11, 3.6.4.12, 3.6.4.13, 3.6.4.2, 3.6.4.3, 3.6.4.4, 3.6.4.5, 3.6.4.6, 3.6.4.7, 3.6.4.8, 3.6.4.9
   ATP + H2O → ADP + H+ + Phosphate  (cytosol)
   Genes: WP_055978895.1 or WP_055984892.1
2. ATP maintenance requirement, EC 3.6.1.15, 3.6.1.3, 3.6.1.5
   ATP + H2O → ADP + H+ + Phosphate  (cytosol)
Subsystem: Biomass and maintenance functions

1. NTRARz
   Nitrate + Reduced thioredoxin → H2O + Nitrite + Oxidized thioredoxin  (cytosol)
   Genes: WP_055978824.1
Subsystem: Nitrite metabolism

1. ORNR
   Ornithine → D-Ornithine  (cytosol)
   Genes: WP_055979734.1
Subsystem: D-Arginine and D-ornithine metabolism

1. Oxalate decarboxylase, EC 4.1.1.2
   H+ + Oxalate → CO2 + Formate  (cytosol)
   Genes: WP_055978991.1
Subsystem: Photorespiration/Glyoxylate Degredation

1. PC2DHG
   Dihydrosirohydrochlorin + NADP+ → H+ + NADPH + Sirohydrochlorin  (cytosol)
Subsystem: Porphyrin and chlorophyll metabolism

1. PhenylethylalcoholPQQ oxidoreductase
   Phenylethyl alcohol + Pyrroloquinoline-quinone + H+ → Phenylacetaldehyde + Reduced pyrroloquinoline-quinone  (periplasm)
Subsystem: Aromatic Compounds Degradation, Phenylacetyl CoA Catabolom

1. Phosphoenolpyruvate carboxylase
   Bicarbonate + Phosphoenolpyruvate → Oxaloacetate + Phosphate  (cytosol)
   Genes: WP_055979960.1
Subsystem: Pyruvate metabolism/TCA Reactions

1. L Phenylalanine tetrahydrobiopterinoxygen oxidoreductase  Tetrahydromonapterin
   O2 + L-Phenylalanine + Tetrahydromonapterin → Dihydromonapterin + H2O + L-Tyrosine  (cytosol)
Subsystem: Aromatic Compounds Degradation, Homogentisate pathway

1. 4'-Phosphopantothenate:L-cysteine ligase, EC 6.3.2.5
   D-4'-Phosphopantothenate + ATP + L-Cysteine → N-((R)-4-Phosphopantothenoyl)-L-cysteine + AMP + H+ + Diphosphate  (cytosol)
   Genes: WP_055986303.1
Subsystem: CoA Biosynthesis

1. Pseudouridylate synthase
   Alpha-D-Ribose 5-phosphate + Uracil → H2O + Pseudouridine 5 phosphate  (cytosol)
Subsystem: Translation

1. Pyridoxal oxidase, EC 1.4.3.5
   2 Hydrogen peroxide + Pyridoxamine → 2 H2O + Ammonium + 0.5 O2 + Pyridoxal  (cytosol)
   Genes: WP_055984495.1
Subsystem: Pyridoxine Metabolism

1. TGTpts
   Phosphoenolpyruvate [cytosol] + Tagatose [extracellular space] → Pyruvate [cytosol] + D-Tagatose 6-phosphate [cytosol]
Subsystem: PEP-dependent transporter

1. Thiamine diphosphokinase, EC 2.7.6.2
   ATP + Thiamin → AMP + H+ + Thiamine diphosphate  (cytosol)
   Genes: WP_055986816.1
Subsystem: Thiamine metabolism

1. UDP-N-acetyl-D-glucosamine 2-epimerase (Hydrolysis), EC 3.2.1.183, 5.1.3.14, 5.1.3.7
   H2O + UDP-N-acetyl-D-glucosamine ⇌ N-Acetyl-D-mannosamine + H+ + UDP  (cytosol)
   Genes: WP_055984697.1
Subsystem: Aminosugar metabolism

1. UDP-N-acetylglucosamine 1-carboxyvinyltransferase
   Phosphoenolpyruvate + UDP-N-acetyl-D-glucosamine → Phosphate + UDP-N-acetyl-3-O-(1-carboxyvinyl)-D-glucosamine  (cytosol)
   Genes: WP_055984322.1
Subsystem: Cell Wall/Membrane/Envelope Metabolism